# Degradation of aromatic compounds - Planktothrix rubescens
KEGG pathway prun01220
Organism: Planktothrix rubescens (Prokaryotes > Bacteria > Cyanobacteriota > Planktothrix)
Genes are placed on KEGG's reference pathway by orthology. The organism may not use every step.
Class: Pathway map

Reactions
Acetaldehyde => Acetyl-CoA. Acetaldehyde + CoA + NAD+ <=> Acetyl-CoA + NADH + H+ (R00228, EC 1.2.1.10). Catalysed by acetaldehyde dehydrogenase / alcohol dehydrogenase: adhE (PCC7821_03277).
Phenol => 4-Hydroxybenzoate. 4-Hydroxybenzoate <=> Phenol + CO2 (R01238, EC 4.1.1.61). Catalysed by flavin prenyltransferase: ubiX (PCC7821_01353).
1-Hydroxymethylnaphthalene => 1-Naphthaldehyde. 1-Hydroxymethylnaphthalene + NAD+ <=> 1-Naphthaldehyde + NADH + H+ (R06917, EC 1.1.1.1). Catalysed by S-(hydroxymethyl)glutathione dehydrogenase / alcohol dehydrogenase: adhI (PCC7821_03601); acetaldehyde dehydrogenase / alcohol dehydrogenase: adhE.
(2-Naphthyl)methanol => 2-Naphthaldehyde. (2-Naphthyl)methanol + NAD+ <=> 2-Naphthaldehyde + NADH + H+ (R06927, EC 1.1.1.1). Catalysed by S-(hydroxymethyl)glutathione dehydrogenase / alcohol dehydrogenase: adhI; acetaldehyde dehydrogenase / alcohol dehydrogenase: adhE.
